MegaModel for ASV00895 from 2 GCFs (ModelSEED/ProjectNotebooks): Cell wall biosynthesis
Organism: an organism or community that the file does not name
17 reactions and 5 genes.
The model file names no subsystems; reactions are grouped by the subsystem or pathway that their identifiers have in BiGG, VMH, KEGG or MetaCyc, so a group may be only a fragment of its pathway.

- N-Acetyl-beta-D-mannosaminyl-1,4-N-acetyl-D- glucosaminyldiphosphoundecaprenol + 45 CDPglycerol ⇌ 45 CMP + 45 H+ + Prenol-45n teichoic acid in the cytosol. CDP-glycerol polyglycerophosphate glycerophosphotransferase, no gene assigned. MetaNetX MNXR28650.
- Prenol-45n teichoic acid + 45 D-alanine + 45 ATP → Prenol-45n teichoic acid-alanine substituted + 45 AMP + 45 H2O + 45 Diphosphate in the cytosol. D-alanine-polyphosphoribitol ligase, no gene assigned. MetaNetX MNXR28649.
- Peptidoglycan polymer (n-1 subunits) + Prenol-45n teichoic acid-alanine substituted ⇌ glycerol teichoic acid (n=45), linked, D-ala substituted + Undecaprenyl phosphate in the cytosol. Teichoic acid D-alanine substituted export, encoded by unknown gene and Curtobacterium_flaccumfaciens_MEB126__.RAST.CDS.692. MetaNetX MNXR28654.
- Peptidoglycan polymer (n-1 subunits) + Prenol-45n teichoic acid-glucose substituted ⇌ glycerol teichoic acid (n=45), linked, glucose substituted + Undecaprenyl phosphate in the cytosol. Teichoic acid glucose substituted export, encoded by unknown gene and Curtobacterium_flaccumfaciens_MEB126__.RAST.CDS.692. MetaNetX MNXR28653.
- Peptidoglycan polymer (n-1 subunits) + Prenol-45n teichoic acid ⇌ glycerol teichoic acid (n=45), linked, unsubstituted + Undecaprenyl phosphate in the cytosol. Teichoic acid unsubstituted export, encoded by unknown gene and Curtobacterium_flaccumfaciens_MEB126__.RAST.CDS.692. MetaNetX MNXR28652.
- Prenol-45n teichoic acid + 45 UDPglucose ⇌ Prenol-45n teichoic acid-glucose substituted + 45 H+ + 45 UDP in the cytosol. Polyglycerol-phosphate alpha-glucosyltransferase, no gene assigned. MetaNetX MNXR80491.
- Peptidoglycan polymer (n-1 subunits) + H+ + Undecaprenyl-diphospho-N-acetylmuramoyl-(N-acetylglucosamine)-L-ala-D-glu-meso-2,6-diaminopimeloyl-D-ala-D-ala → Peptidoglycan polymer (n subunits) + Undecaprenyl diphosphate + CO2 in the cytosol. Peptidoglycan subunit synthesis, encoded by Curtobacterium_flaccumfaciens_MEB126__.RAST.CDS.1075 or Curtobacterium_flaccumfaciens_MEB126__.RAST.CDS.787 or Curtobacterium_flaccumfaciens_MEB126__.RAST.CDS.2452. MetaNetX MNXR67415.
- 30 UDP-N-acetyl-D-galactosamine(2-) + H2O + 30 UDPglucose ⇌ minor teichoic acid (acetylgalactosamine glucose phosphate, n=30) + 30 UDP + 30 UMP in the cytosol. Minor teichoic acid synthesis (n=30), no gene assigned. MetaNetX MNXR84311.
- Myristoyllipoteichoic acid (n=24), linked, unsubstituted + 24 UDP-N-acetyl-alpha-D-glucosamine(2-) ⇌ Myristoyllipoteichoic acid (n=24), linked, N-acetyl-D-glucosamine + 24 H+ + 24 UDP in the cytosol. myristoyl-lipoteichoic acid synthesis (n=24), linked, N-acetylglucosamine substituted (EC 2.7.8.-), encoded by Curtobacterium_flaccumfaciens_MEB126__.RAST.CDS.2734. MetaNetX MNXR67455.
- Palmitoyllipoteichoic acid (n=24), linked, unsubstituted + 24 UDP-N-acetyl-alpha-D-glucosamine(2-) ⇌ Palmitoyllipoteichoic acid (n=24), linked, N-acetyl-D-glucosamine + 24 H+ + 24 UDP in the cytosol. palmitoyl-lipoteichoic acid synthesis (n=24), linked, N-acetylglucosamine substituted (EC 2.7.8.-), encoded by Curtobacterium_flaccumfaciens_MEB126__.RAST.CDS.2734. MetaNetX MNXR67454.
- Stearoyllipoteichoic acid (n=24), linked, unsubstituted + 24 UDP-N-acetyl-alpha-D-glucosamine(2-) ⇌ Stearoyllipoteichoic acid (n=24), linked, N-acetyl-D-glucosamine + 24 H+ + 24 UDP in the cytosol. stearoyl-lipoteichoic acid synthesis (n=24), linked, N-acetylglucosamine substituted (EC 2.7.8.-), encoded by Curtobacterium_flaccumfaciens_MEB126__.RAST.CDS.2734. MetaNetX MNXR67456.
- Anteisopentadecanoyllipoteichoic acid (n=24), linked, unsubstituted + 24 UDP-N-acetyl-alpha-D-glucosamine(2-) ⇌ Anteisopentadecanoyllipoteichoic acid (n=24), linked, N-acetyl-D-glucosamine + 24 H+ + 24 UDP in the cytosol. anteisopentadecanoyl-lipoteichoic acid synthesis (n=24), linked, N-acetylglucosamine substituted (EC 2.7.8.-), encoded by Curtobacterium_flaccumfaciens_MEB126__.RAST.CDS.2734. MetaNetX MNXR67461.
- Anteisoheptadecanoyllipoteichoic acid (n=24), linked, unsubstituted + 24 UDP-N-acetyl-alpha-D-glucosamine(2-) ⇌ Anteisoheptadecanoyllipoteichoic acid (n=24), linked, N-acetyl-D-glucosamine + 24 H+ + 24 UDP in the cytosol. anteisoheptadecanoyl-lipoteichoic acid synthesis (n=24), linked, N-acetylglucosamine substituted (EC 2.7.8.-), encoded by Curtobacterium_flaccumfaciens_MEB126__.RAST.CDS.2734. MetaNetX MNXR67458.
- Isotetradecanoyllipoteichoic acid (n=24), linked, unsubstituted + 24 UDP-N-acetyl-alpha-D-glucosamine(2-) ⇌ Isotetradecanoyllipoteichoic acid (n=24), linked, N-acetyl-D-glucosamine + 24 H+ + 24 UDP in the cytosol. isotetradecanoyl-lipoteichoic acid synthesis (n=24), linked, N-acetylglucosamine substituted (EC 2.7.8.-), encoded by Curtobacterium_flaccumfaciens_MEB126__.RAST.CDS.2734. MetaNetX MNXR67459.
- Isopentadecanoyllipoteichoic acid (n=24), linked, unsubstituted + 24 UDP-N-acetyl-alpha-D-glucosamine(2-) ⇌ Isopentadecanoyllipoteichoic acid (n=24), linked, N-acetyl-D-glucosamine + 24 H+ + 24 UDP in the cytosol. isopentadecanoyl-lipoteichoic acid synthesis (n=24), linked, N-acetylglucosamine substituted (EC 2.7.8.-), encoded by Curtobacterium_flaccumfaciens_MEB126__.RAST.CDS.2734. MetaNetX MNXR67460.
- Isohexadecanoyllipoteichoic acid (n=24), linked, unsubstituted + 24 UDP-N-acetyl-alpha-D-glucosamine(2-) ⇌ Isohexadecanoyllipoteichoic acid (n=24), linked, N-acetyl-D-glucosamine + 24 H+ + 24 UDP in the cytosol. isohexadecanoyl-lipoteichoic acid synthesis (n=24), linked, N-acetylglucosamine substituted (EC 2.7.8.-), encoded by Curtobacterium_flaccumfaciens_MEB126__.RAST.CDS.2734. MetaNetX MNXR67462.
- Isoheptadecanoyllipoteichoic acid (n=24), linked, unsubstituted + 24 UDP-N-acetyl-alpha-D-glucosamine(2-) ⇌ Isoheptadecanoyllipoteichoic acid (n=24), linked, N-acetyl-D-glucosamine + 24 H+ + 24 UDP in the cytosol. isoheptadecanoyl-lipoteichoic acid synthesis (n=24), linked, N-acetylglucosamine substituted (EC 2.7.8.-), encoded by Curtobacterium_flaccumfaciens_MEB126__.RAST.CDS.2734. MetaNetX MNXR67457.

Genes: Curtobacterium_flaccumfaciens_MEB126__.RAST.CDS.1075, Curtobacterium_flaccumfaciens_MEB126__.RAST.CDS.787, Curtobacterium_flaccumfaciens_MEB126__.RAST.CDS.2452, Curtobacterium_flaccumfaciens_MEB126__.RAST.CDS.2734, Curtobacterium_flaccumfaciens_MEB126__.RAST.CDS.692